Path2Models BMID000000140595: Lipoic acid metabolism
Organism: Desulfovibrio vulgaris (strain Miyazaki F / DSM 19637)
4 reactions and 2 genes.
The model assigns no subsystems; reactions are grouped by the KEGG pathway of their KEGG reaction, so a group may be only a fragment of its pathway. Arrows are two-way because the pipeline did not curate directions.

- 2 5'-deoxyadenosine + 2 L-methionine zwitterion + a [lipoyl-carrier protein] N6-lipoyl-L-lysine <-> 2 S-adenosyl-L-methionine + Protein N6-(octanoyl)lysine + 2 a sulfur acceptor in the intracellular. protein N6-(octanoyl)lysine:sulfur sulfurtransferase (EC 2.8.1.8), encoded by DvMF_1401.
- apoprotein + octanoyl-[acyl-carrier protein] <-> Protein N6-(octanoyl)lysine + holo-[acyl-carrier protein] in the intracellular. octanoyl-[acp]:protein N6-octanoyltransferase (EC 2.3.1.181), encoded by DvMF_1400.
- holo-[acyl-carrier protein] + a [lipoyl-carrier protein] N6-lipoyl-L-lysine <-> Lipoyl-[acp] + apoprotein in the intracellular. lipoyl-[acp]:protein N6-lipoyltransferase (EC 2.3.1.181), encoded by DvMF_1400.
- 2 5'-deoxyadenosine + 2 L-methionine zwitterion + Lipoyl-[acp] <-> 2 S-adenosyl-L-methionine + 2 a sulfur acceptor + octanoyl-[acyl-carrier protein] in the intracellular. octanoyl-[acp]:sulfur sulfurtransferase (EC 2.8.1.8), encoded by DvMF_1401.